One subsystem of AGORA2 Campylobacter coli H8, a genome-scale metabolic model of Campylobacter coli H8, version 2.01: 18 reactions.

- chorismate => 4-hydroxybenzoate + Pyruvate in the cytosol. Chorismate pyruvate lyase (EC 4.1.3.40), no gene assigned. MetaNetX MNXR1161.
- 4-hydroxybenzoate + all-trans-Octaprenyl diphosphate => 3-Octaprenyl-4-hydroxybenzoate + Diphosphate in the cytosol. Hydroxybenzoate octaprenyltransferase (EC 2.5.1.39), no gene assigned. MetaNetX MNXR55621.
- 3-Octaprenyl-4-hydroxybenzoate + proton => 2-Octaprenylphenol + Carbon dioxide in the cytosol. Octaprenyl-hydroxybenzoate decarboxylase (EC 4.1.1.-), no gene assigned. MetaNetX MNXR3978.
- 2-Octaprenylphenol + 2 ATP + 3 Water + Nicotinamide adenine dinucleotide => 2-Octaprenyl-6-hydroxyphenol + 2 ADP + 3 proton + Nicotinamide adenine dinucleotide - reduced + 2 hydrogenphosphate in the cytosol. 2-Octaprenylphenol hydroxylase (anaerobic), no gene assigned. MetaNetX MNXR3981.
- 2-Octaprenyl-6-hydroxyphenol + S-Adenosyl-L-methionine => 2-Octaprenyl-6-methoxyphenol + S-Adenosyl-L-homocysteine + proton in the cytosol. 2-octaprenyl-6-hydroxyphenol methylase (EC 2.1.1.222, 2.1.1.64), no gene assigned. MetaNetX MNXR3953.
- 2-Octaprenyl-6-methoxyphenol + 2 ATP + 3 Water + Nicotinamide adenine dinucleotide => 2-Octaprenyl-6-methoxy-1,4-benzoquinol + 2 ADP + 3 proton + Nicotinamide adenine dinucleotide - reduced + 2 hydrogenphosphate in the cytosol. 2-octaprenyl-6-methoxyphenol hydroxylase (anaerobic) (EC 1.14.13.-), no gene assigned.
- 2-Octaprenyl-6-methoxy-1,4-benzoquinol + S-Adenosyl-L-methionine => 2-Octaprenyl-3-methyl-6-methoxy- 1,4-benzoquinol + S-Adenosyl-L-homocysteine + proton in the cytosol. 2-Octaprenyl-6-methoxy-benzoquinol methylase (EC 2.1.1.201), no gene assigned. MetaNetX MNXR69584.
- 2-Octaprenyl-3-methyl-6-methoxy- 1,4-benzoquinol + 2 ATP + 3 Water + Nicotinamide adenine dinucleotide => 2-Octaprenyl-3-methyl-5-hydroxy-6-methoxy-1,4-benzoquinol + 2 ADP + 3 proton + Nicotinamide adenine dinucleotide - reduced + 2 hydrogenphosphate in the cytosol. 2-Octaprenyl-3-methyl-6-methoxy-1,4-benzoquinol hydroxylase (anaerobic) (EC 1.14.13.-), no gene assigned. MetaNetX MNXR69587.
- 2-Octaprenyl-3-methyl-5-hydroxy-6-methoxy-1,4-benzoquinol + S-Adenosyl-L-methionine => S-Adenosyl-L-homocysteine + proton + Ubiquinol-8 in the cytosol. 3-Dimethylubiquinonol 3-methyltransferase (EC 2.1.1.64), no gene assigned. MetaNetX MNXR1632.
- S-Adenosyl-L-homocysteine + proton + Menaquinone 7 => 2-Demethylmenaquinone 7 + S-Adenosyl-L-methionine in the cytosol. S-adenosylmethione:2-demthylmenaquinone methyltransferase (menaquinone 7), reversed (EC 2.1.1.163), no gene assigned. MetaNetX MNXR81103.
- 2-Demethylmenaquinone 7 + Carbon dioxide + Nicotinamide adenine dinucleotide - reduced + Diphosphate => 1,4-Dihydroxy-2-naphthoate + all-trans-Heptaprenyl diphosphate + Nicotinamide adenine dinucleotide in the cytosol. 1,4-dihydroxy-2-naphthoate polyprenyltransferase (EC 2.5.1.74), no gene assigned. MetaNetX MNXR79883.
- 1,4-Dihydroxy-2-naphthoate + proton + all-trans-Octaprenyl diphosphate => 2-Demethylmenaquinol 8 + Carbon dioxide + Diphosphate in the cytosol. 1,4-dihydroxy-2-naphthoate octaprenyltransferase (EC 2.5.1.74), no gene assigned. MetaNetX MNXR55224.
- 2-Demethylmenaquinol 8 + S-Adenosyl-L-methionine => S-Adenosyl-L-homocysteine + proton + Menaquinol 8 in the cytosol. S-adenosylmethione:2-demthylmenaquinole methyltransferase (menaquinone 8) (EC 2.1.1.163), no gene assigned. MetaNetX MNXR710.
- 2-Oxoglutarate + proton + Isochorismate <=> 2-Succinyl-6-hydroxy-2,4-cyclohexadiene-1-carboxylate + Carbon dioxide + Pyruvate in the cytosol. 2 succinyl 6 hydroxy 2 4 cyclohexadiene 1 carboxylate synthase (EC 4.2.99.20, 2.2.1.9), no gene assigned. MetaNetX MNXR27537.
- 2-Succinyl-6-hydroxy-2,4-cyclohexadiene-1-carboxylate => Water + o-Succinylbenzoate in the cytosol. O-succinylbenzoate-CoA synthase (EC 4.2.1.-), no gene assigned. MetaNetX MNXR4945.
- ATP + Coenzyme A + o-Succinylbenzoate => AMP + Diphosphate + O-Succinylbenzoyl-CoA in the cytosol. o-succinylbenzoate-CoA ligase (EC 6.2.1.26), no gene assigned. MetaNetX MNXR4944.
- O-Succinylbenzoyl-CoA => Coenzyme A + 1,4-Dihydroxy-2-naphthoate in the cytosol. naphthoate synthase (EC 4.1.3.36), no gene assigned. MetaNetX MNXR3857.
- chorismate <=> Isochorismate in the cytosol. isochorismate synthase (EC 5.4.99.6), no gene assigned. MetaNetX MNXR3070.

Subsystem: Ubiquinone and other terpenoid-quinone biosynthesis